# Phospholipid Biosynthesis CL(14:0/18:1(9Z)/14:0/18:1(9Z)) (SMP0626895, PW666144)

Organism: Escherichia coli SE15
Category: Metabolite Pathway / Metabolic
Propagated by homology from PW001046

## Summary
Phospholipids are membrane components in E. coli. The major phospholipids of E. coli are phosphatidylethanolamine, phosphatidylglycerol, and cardiolipin. All phospholipids contain sn-glycerol-3-phosphate esterified with fatty acids at the sn-1 and sn-2 positions. The reaction starts from a glycerone phosphate (dihydroxyacetone phosphate) produced in glycolysis. The glycerone phosphate is transformed into an sn-glycerol 3-phosphate (glycerol 3 phosphate) by NADPH-driven glycerol-3-phosphate dehydrogenase. sn-Glycerol 3-phosphate is transformed to a 1-acyl-sn-glycerol 3-phosphate (lysophosphatidic acid). This can be achieved by an sn-glycerol-3-phosphate acyltransferase that interacts either with a long-chain acyl-CoA or with an acyl-[acp]. The 1-acyl-sn-glycerol 3-phosphate is transformed into a 1,2-diacyl-sn-glycerol 3-phosphate (phosphatidic acid) through a 1-acylglycerol-3-phosphate O-acyltransferase. This compound is then converted into a CPD-diacylglycerol through a CTP phosphatidate cytididyltransferase. CPD-diacylglycerol can be transformed either into an L-1-phosphatidylserine or an L-1-phosphatidylglycerol-phosphate through a phosphatidylserine synthase or a phosphatidylglycerophosphate synthase, respectively. The L-1-phosphatidylserine transforms into L-1-phosphatidylethanolamine through a phosphatidylserine decarboxylase. On the other hand, L-1-phosphatidylglycerol-phosphate gets transformed into an L-1-phosphatidyl-glycerol through a phosphatidylglycerophosphatase. These 2 products combine to produce a cardiolipin and an ethanolamine. The L-1 phosphatidyl-glycerol can also interact with cardiolipin synthase resulting in a glycerol and a cardiolipin.

## Reactions among these elements
1. acyl-[acp]  + Glycerol 3-phosphate => a holo-[acyl-carrier protein] + LysoPA(14:0/0:0); enzyme: glycerol-3-phosphate acyltransferase
2. LysoPA(14:0/0:0) + Oleoyl-CoA => Coenzyme A + PA(14:0/18:1(9Z)); enzyme: 1-Acyl-sn-glycerol-3-phosphate acyltransferase
3. PA(14:0/18:1(9Z)) + Hydrogen Ion + Cytidine triphosphate => Pyrophosphate + CDP-DG(14:0/18:1(9Z)); enzyme: Phosphatidate cytidylyltransferase
4. CDP-DG(14:0/18:1(9Z)) + Glycerol 3-phosphate => PGP(14:0/18:1(9Z)) + Hydrogen Ion + Cytidine monophosphate; enzyme: CDP-diacylglycerol--glycerol-3-phosphate 3-phosphatidyltransferase
5. 2 PG(14:0/18:1(9Z)) => Glycerol + CL(14:0/18:1(9Z)/14:0/18:1(9Z)); enzyme: cardiolipin synthase
6. PG(14:0/18:1(9Z)) + PE(14:0/18:1(9Z)) => Ethanolamine + CL(14:0/18:1(9Z)/14:0/18:1(9Z)); enzyme: cardiolipin synthase c
7. Tetradecanoyl-CoA  + Glycerol 3-phosphate => Coenzyme A + LysoPA(14:0/0:0); enzyme: Glycerol-3-phosphate acyltransferase, glycerol-3-phosphate acyltransferase

## Proteins
Glycerol-3-phosphate dehydrogenase [NAD(P)+]; Glycerol-3-phosphate acyltransferase; 1-acyl-sn-glycerol-3-phosphate acyltransferase; Phosphatidate cytidylyltransferase; CDP-diacylglycerol--serine O-phosphatidyltransferase; Phosphatidylserine decarboxylase proenzyme; CDP-diacylglycerol--glycerol-3-phosphate 3-phosphatidyltransferase; Phosphatidylglycerophosphatase B; Phosphatidylglycerophosphatase A; Cardiolipin synthase C; Cardiolipin synthase; Pyruvate dehydrogenase

## Genes in the diagram
gpsA, plsB, plsC, cdsA, pssA, psd, pgsA, pgpB, pgpA, clsC, ybhO, cls

## Metabolites
acyl-[acp] ; a holo-[acyl-carrier protein]; Carbon dioxide; CDP-DG(14:0/18:1(9Z)); CL(14:0/18:1(9Z)/14:0/18:1(9Z)); Coenzyme A; Cytidine monophosphate; Cytidine triphosphate; Dihydroxyacetone phosphate; Ethanolamine; Glycerol; Glycerol 3-phosphate; Hydrogen Ion; L-Serine; LysoPA(14:0/0:0); NADP; NADPH; Oleoyl-CoA; PA(14:0/18:1(9Z)); PE(14:0/18:1(9Z)); PG(14:0/18:1(9Z)); PGP(14:0/18:1(9Z)); Phosphate; PS(14:0/18:1(9Z)); Pyrophosphate; Tetradecanoyl-CoA ; Water

## References
PMID 8041620, PMID 9278503, PMID 16738553, PMID 10074094, PMID 6251087, PMID 6997313, PMID 1557036, PMID 2995358, PMID 2002065, PMID 9205837, PMID 3042771, PMID 7610040, PMID 3003065, PMID 8195097, PMID 9097040, PMID 2846511, PMID 8940025